# Biosynthesis of cofactors - Halomonas sp. A3H3 (part 2 of 2)
KEGG pathway haah01240
Organism: Halomonas sp. A3H3 (Prokaryotes > Bacteria > other Gammaproteobacteria > Halomonas)
Projected from a reference pathway through KEGG orthologs, so not all of it need apply to this organism.
Only part of this genome's gene assignments is listed here.

## Cobalamin biosynthesis, aerobic, uroporphyrinogen III => precorrin 2 => cobyrinate a,c-diamide (module M00925, partly present)
(7) Precorrin 6X => Precorrin 6Y. Precorrin 6Y + NADP+ <=> Precorrin 6X + NADPH + H+ (R05150, EC 1.3.1.54). Catalysed by precorrin-6A/cobalt-precorrin-6A reductase: cobK (HALA3H3_800142).
(8) Precorrin 6Y => Precorrin 8X. 2 S-Adenosyl-L-methionine + Precorrin 6Y <=> 2 S-Adenosyl-L-homocysteine + Precorrin 8X + CO2 (R05149, EC 2.1.1.132). Catalysed by precorrin-6B C5,15-methyltransferase / cobalt-precorrin-6B C5,C15-methyltransferase: cobL (HALA3H3_800143).
(9) Precorrin 8X <=> Hydrogenobyrinate (R05177, EC 5.4.99.61). Catalysed by precorrin-8X/cobalt-precorrin-8 methylmutase: cobH (HALA3H3_800139).
(10) Hydrogenobyrinate => Hydrogenobyrinate a,c diamide. Hydrogenobyrinate + 2 L-Glutamine + 2 ATP + 2 H2O <=> Hydrogenobyrinate a,c diamide + 2 Orthophosphate + 2 L-Glutamate + 2 ADP (R05224, EC 6.3.5.9). Catalysed by cobyrinic acid a,c-diamide synthase: cobB (HALA3H3_800135).
(11) Hydrogenobyrinate a,c diamide => Cob(II)yrinate a,c diamide. Hydrogenobyrinate a,c diamide + Cobalt ion + ATP + H2O <=> Cob(II)yrinate a,c diamide + Orthophosphate + ADP + H+ (R05227, EC 6.6.1.2). Catalysed by cobaltochelatase CobN: cobN (HALA3H3_800137).

## Cobalamin biosynthesis, anaerobic, uroporphyrinogen III => sirohydrochlorin => cobyrinate a,c-diamide (module M00924, partly present)
(1) Uroporphyrinogen III => Precorrin 2. Reaction R03194.
(2) Precorrin 2 => Sirohydrochlorin. Reaction R03947.
(3) Sirohydrochlorin => Cobalt-sirohydrochlorin. Reaction R05807.
(4) Cobalt-sirohydrochlorin => Cobalt-factor III. Cobalt-sirohydrochlorin + S-Adenosyl-L-methionine <=> Cobalt-factor III + S-Adenosyl-L-homocysteine (R05808, EC 2.1.1.151). Catalysed by precorrin-2/cobalt-factor-2 C20-methyltransferase: cobI.
(5) Cobalt-factor III => Cobalt-precorrin 4. S-Adenosyl-L-methionine + Cobalt-factor III + Reduced acceptor <=> S-Adenosyl-L-homocysteine + Cobalt-precorrin 4 + Acceptor (R11580, EC 2.1.1.272). Catalysed by precorrin-3B C17-methyltransferase / cobalt-factor III methyltransferase: cobJ.
(6) Cobalt-precorrin 4 => Cobalt-precorrin 5A. Cobalt-precorrin 4 + S-Adenosyl-L-methionine <=> Cobalt-precorrin 5A + S-Adenosyl-L-homocysteine (R05810, EC 2.1.1.271). Catalysed by precorrin-4/cobalt-precorrin-4 C11-methyltransferase: cobM.
(7) Cobalt-precorrin 5A => Cobalt-precorrin 5B. Cobalt-precorrin 5A + H2O <=> Cobalt-precorrin 5B + Acetaldehyde (R07772, EC 3.7.1.12). Catalysed by cobalt-precorrin 5A hydrolase: HALA3H3_800144.
(8) Cobalt-precorrin 5B => Cobalt-precorrin 6. Reaction R07773.
(9) Cobalt-precorrin 6 => Cobalt-dihydro-precorrin 6. Cobalt-precorrin 6 + NADH + H+ <=> Cobalt-dihydro-precorrin 6 + NAD+ (R05812, EC 1.3.1.106). Catalysed by precorrin-6A/cobalt-precorrin-6A reductase: cobK.
(10) Cobalt-dihydro-precorrin 6 => Cobalt-precorrin 7. Cobalt-dihydro-precorrin 6 + S-Adenosyl-L-methionine <=> Cobalt-precorrin 7 + S-Adenosyl-L-homocysteine + CO2 (R07774, EC 2.1.1.196). Catalysed by precorrin-6B C5,15-methyltransferase / cobalt-precorrin-6B C5,C15-methyltransferase: cobL.
(11) Cobalt-precorrin 7 => Cobalt-precorrin 8. Cobalt-precorrin 7 + S-Adenosyl-L-methionine <=> Cobalt-precorrin 8 + S-Adenosyl-L-homocysteine (R07775, EC 2.1.1.289). Catalysed by precorrin-6B C5,15-methyltransferase / cobalt-precorrin-6B C5,C15-methyltransferase: cobL.
(12) Cobalt-precorrin 8 <=> Cobyrinate (R05814, EC 5.4.99.60). Catalysed by precorrin-8X/cobalt-precorrin-8 methylmutase: cobH.
(13) Cobyrinate => Cob(II)yrinate a,c diamide. Cobyrinate + 2 L-Glutamine + 2 ATP + 2 H2O <=> Cob(II)yrinate a,c diamide + 2 L-Glutamate + 2 ADP + 2 Orthophosphate (R05815, EC 6.3.5.11). Catalysed by cobyrinic acid a,c-diamide synthase: cobB.

## Ubiquinone biosynthesis, O2-independent, prokaryotes, chorismate (+ polyprenyl-PP) => ubiquinol (module M00989, partly present)
(1) Chorismate <=> 4-Hydroxybenzoate. Reaction R01302 (ubiC), as in step 1 of module M00117.
(2) 4-Hydroxybenzoate + all-trans-Polyprenyl diphosphate => 4-Hydroxy-3-polyprenylbenzoate. Reaction R05000 (ubiA), as in step 2 of module M00117.
(3) 4-Hydroxy-3-polyprenylbenzoate => 2-Polyprenylphenol. Reaction R04985 (ubiD), as in step 3 of module M00117.
(4) 2-Polyprenylphenol => 2-Polyprenyl-6-hydroxyphenol. 2-Polyprenylphenol + Prephenate + Acceptor <=> 2-Polyprenyl-6-hydroxyphenol + Phenylpyruvate + CO2 + Reduced acceptor (R13439, EC 1.97.1.15). Catalysed by 2-(all-trans-polyprenyl)phenol 6-hydroxylase (prephenate) UbiU: yhbU (HALA3H3_890056); 2-(all-trans-polyprenyl)phenol 6-hydroxylase (prephenate) UbiV: yhbV (HALA3H3_890057).
(5) 2-Polyprenyl-6-hydroxyphenol => 2-Polyprenyl-6-methoxyphenol. Reaction R08769 (ubiG), as in step 5 of module M00117.
(6) 2-Polyprenyl-6-methoxyphenol => 2-Methoxy-6-all-trans-polyprenyl-1,4-benzoquinol. 2-Polyprenyl-6-methoxyphenol + Prephenate + Acceptor <=> 2-Methoxy-6-all-trans-polyprenyl-1,4-benzoquinol + Phenylpyruvate + CO2 + Reduced acceptor (R13440, EC 1.97.1.15). Catalysed by 2-(all-trans-polyprenyl)phenol 6-hydroxylase (prephenate) UbiU: yhbU; 2-(all-trans-polyprenyl)phenol 6-hydroxylase (prephenate) UbiV: yhbV.
(7) 2-Methoxy-6-all-trans-polyprenyl-1,4-benzoquinol => 5-Methoxy-2-methyl-3-(all-trans-polyprenyl)benzene-1,4-diol. Reaction R09737 (ubiE), as in step 7 of module M00117.
(8) 5-Methoxy-2-methyl-3-(all-trans-polyprenyl)benzene-1,4-diol => 3-Demethylubiquinol. 5-Methoxy-2-methyl-3-(all-trans-polyprenyl)benzene-1,4-diol + Prephenate + Acceptor <=> 3-Demethylubiquinol + Phenylpyruvate + CO2 + Reduced acceptor (R13441, EC 1.97.1.15). Catalysed by 2-(all-trans-polyprenyl)phenol 6-hydroxylase (prephenate) UbiU: yhbU; 2-(all-trans-polyprenyl)phenol 6-hydroxylase (prephenate) UbiV: yhbV.
(9) 3-Demethylubiquinol => Ubiquinol. Reaction R12657 (ubiG), as in step 9 of module M00117.

## Pimeloyl-ACP biosynthesis, BioC-BioH pathway, malonyl-ACP => pimeloyl-ACP (module M00572, partly present)
(1) Malonyl-[acyl-carrier protein] => Malonyl-[acp] methyl ester. S-Adenosyl-L-methionine + Malonyl-[acyl-carrier protein] <=> S-Adenosyl-L-homocysteine + Malonyl-[acp] methyl ester (R09543, EC 2.1.1.197). Catalysed by malonyl-CoA O-methyltransferase: bioC (HALA3H3_210014).
(2) Malonyl-[acp] methyl ester => 3-Ketoglutaryl-[acp] methyl ester. Malonyl-[acp] methyl ester + Malonyl-[acyl-carrier protein] <=> 3-Ketoglutaryl-[acp] methyl ester + CO2 + Acyl-carrier protein (R10115, EC 2.3.1.179, 2.3.1.41). Catalysed by 3-oxoacyl-[acyl-carrier-protein] synthase I: fabB (HALA3H3_340098); 3-oxoacyl-[acyl-carrier-protein] synthase II: fabF (HALA3H3_660019), fabF (HALA3H3_950016).
(3) 3-Ketoglutaryl-[acp] methyl ester => 3-Hydroxyglutaryl-[acp] methyl ester. 3-Ketoglutaryl-[acp] methyl ester + NADPH + H+ <=> 3-Hydroxyglutaryl-[acp] methyl ester + NADP+ (R10116, EC 1.1.1.100). Catalysed by 3-oxoacyl-[acyl-carrier protein] reductase: tsaC (HALA3H3_250016), fabG (HALA3H3_790080).
(4) 3-Hydroxyglutaryl-[acp] methyl ester => Enoylglutaryl-[acp] methyl ester. 3-Hydroxyglutaryl-[acp] methyl ester <=> Enoylglutaryl-[acp] methyl ester + H2O (R10117, EC 4.2.1.59). Catalysed by 3-hydroxyacyl-[acyl-carrier-protein] dehydratase: fabZ (HALA3H3_210108).
(5) Enoylglutaryl-[acp] methyl ester => Glutaryl-[acp] methyl ester. Reaction R10118.
(6) Glutaryl-[acp] methyl ester => 3-Ketopimeloyl-[acp] methyl ester. Glutaryl-[acp] methyl ester + Malonyl-[acyl-carrier protein] <=> 3-Ketopimeloyl-[acp] methyl ester + CO2 + Acyl-carrier protein (R10119, EC 2.3.1.179, 2.3.1.41). Catalysed by 3-oxoacyl-[acyl-carrier-protein] synthase I: fabB; 3-oxoacyl-[acyl-carrier-protein] synthase II: fabF.
(7) 3-Ketopimeloyl-[acp] methyl ester => 3-Hydroxypimeloyl-[acp] methyl ester. 3-Ketopimeloyl-[acp] methyl ester + NADPH + H+ <=> 3-Hydroxypimeloyl-[acp] methyl ester + NADP+ (R10120, EC 1.1.1.100). Catalysed by 3-oxoacyl-[acyl-carrier protein] reductase: tsaC, fabG.
(8) 3-Hydroxypimeloyl-[acp] methyl ester => Enoylpimeloyl-[acp] methyl ester. 3-Hydroxypimeloyl-[acp] methyl ester <=> Enoylpimeloyl-[acp] methyl ester + H2O (R10121, EC 4.2.1.59). Catalysed by 3-hydroxyacyl-[acyl-carrier-protein] dehydratase: fabZ.
(9) Enoylpimeloyl-[acp] methyl ester => Pimeloyl-[acyl-carrier protein] methyl ester. Reaction R10122.
(10) Pimeloyl-[acyl-carrier protein] methyl ester => Pimeloyl-[acyl-carrier protein]. Reaction R09725.

## Tetrahydrofolate biosynthesis, mediated by ribA and trpF, GTP => THF (module M00840, partly present)
(1) GTP => 2,5-Diamino-6-(5-phospho-D-ribosylamino)pyrimidin-4(3H)-one. Reaction R00425 (ribA, ribB), as in step 1 of module M00125.
(2) 2,5-Diamino-6-(5-phospho-D-ribosylamino)pyrimidin-4(3H)-one => Dihydroneopterin phosphate. Reaction R11072.
(3) Dihydroneopterin phosphate => 7,8-Dihydroneopterin. Reaction R04621.
(4) 7,8-Dihydroneopterin => 6-(Hydroxymethyl)-7,8-dihydropterin. 7,8-Dihydroneopterin <=> Glycolaldehyde + 6-(Hydroxymethyl)-7,8-dihydropterin (R03504, EC 4.1.2.25). Catalysed by 7,8-dihydroneopterin aldolase/epimerase/oxygenase: folB (HALA3H3_680016).
(5) 6-(Hydroxymethyl)-7,8-dihydropterin => 6-Hydroxymethyl-7,8-dihydropterin diphosphate. Reaction R03503.
(6) From the product of step 4: 6-(Hydroxymethyl)-7,8-dihydropterin => Dihydropteroate. 6-(Hydroxymethyl)-7,8-dihydropterin + 4-Aminobenzoate <=> Dihydropteroate + H2O (R03066, EC 2.5.1.15). Catalysed by dihydropteroate synthase: folP (HALA3H3_310031).
(7) From the product of step 5: 6-Hydroxymethyl-7,8-dihydropterin diphosphate => Dihydropteroate. 6-Hydroxymethyl-7,8-dihydropterin diphosphate + 4-Aminobenzoate <=> Diphosphate + Dihydropteroate (R03067, EC 2.5.1.15). Catalysed by dihydropteroate synthase: folP.
(8) Dihydropteroate => Dihydrofolate. ATP + Dihydropteroate + L-Glutamate <=> ADP + Orthophosphate + Dihydrofolate (R02237, EC 6.3.2.12, 6.3.2.17). Catalysed by dihydrofolate synthase / folylpolyglutamate synthase: folC (HALA3H3_830097).
(9) Dihydrofolate <=> Tetrahydrofolate. Tetrahydrofolate + NAD+ <=> Dihydrofolate + NADH + H+ (R00936, EC 1.5.1.3). Catalysed by dihydrofolate reductase: dhfrIII (HALA3H3_1000010). Alternatively: Tetrahydrofolate + NADP+ <=> Dihydrofolate + NADPH + H+ (R00939, EC 1.5.1.3). Catalysed by dihydrofolate reductase: dhfrIII.

## De novo pyrimidine biosynthesis, glutamine (+ PRPP) => UMP (module M00051, partly present)
(1) L-Glutamine => Carbamoyl phosphate. 2 ATP + L-Glutamine + HCO3- + H2O <=> 2 ADP + Orthophosphate + L-Glutamate + Carbamoyl phosphate (R00575, EC 6.3.5.5). Catalysed by carbamoyl-phosphate synthase large subunit: carB (HALA3H3_310036); carbamoyl-phosphate synthase small subunit: carA (HALA3H3_310037).
(2) Carbamoyl phosphate => N-Carbamoyl-L-aspartate. Carbamoyl phosphate + L-Aspartate <=> Orthophosphate + N-Carbamoyl-L-aspartate (R01397, EC 2.1.3.2). Catalysed by aspartate carbamoyltransferase catalytic subunit: pyrB (HALA3H3_360001).
(3) N-Carbamoyl-L-aspartate => (S)-Dihydroorotate. (S)-Dihydroorotate + H2O <=> N-Carbamoyl-L-aspartate (R01993, EC 3.5.2.3). Catalysed by dihydroorotase: pyrC (HALA3H3_890024).
(4) (S)-Dihydroorotate => Orotate. (S)-Dihydroorotate + Quinone <=> Orotate + Hydroquinone (R01868, EC 1.3.5.2). Catalysed by dihydroorotate dehydrogenase: pyrD (HALA3H3_30045).
(5) Orotate + 5-Phospho-alpha-D-ribose 1-diphosphate => Orotidine 5'-phosphate. Orotidine 5'-phosphate + Diphosphate <=> Orotate + 5-Phospho-alpha-D-ribose 1-diphosphate (R01870, EC 2.4.2.10). Catalysed by orotate phosphoribosyltransferase: pyrE (HALA3H3_360092).
(6) Orotidine 5'-phosphate => UMP. Orotidine 5'-phosphate <=> UMP + CO2 (R00965, EC 4.1.1.23). Catalysed by orotidine-5'-phosphate decarboxylase: pyrF (HALA3H3_790096).

## NAD biosynthesis, tryptophan => quinolinate => NAD (module M00912, partly present)
(1) L-Tryptophan => L-Formylkynurenine. L-Tryptophan + Oxygen <=> L-Formylkynurenine (R00678, EC 1.13.11.11). Catalysed by tryptophan 2,3-dioxygenase: kynA (HALA3H3_910070).
(2) L-Formylkynurenine => L-Kynurenine. Reaction R01959.
(3) L-Kynurenine => 3-Hydroxy-L-kynurenine. Reaction R01960.
(4) 3-Hydroxy-L-kynurenine => 3-Hydroxyanthranilate. 3-Hydroxy-L-kynurenine + H2O <=> 3-Hydroxyanthranilate + L-Alanine (R02668, EC 3.7.1.3). Catalysed by kynureninase: kynU (HALA3H3_910071).
(5) 3-Hydroxyanthranilate => 2-Amino-3-carboxymuconate semialdehyde. Reaction R02665.
(6) 2-Amino-3-carboxymuconate semialdehyde => Quinolinate. Quinolinate + H2O <=> 2-Amino-3-carboxymuconate semialdehyde (R04293). Non-enzymatic.
(7) Quinolinate => Nicotinate D-ribonucleotide. Reaction R03348 (nadC), as in step 3 of module M00115.
(8) Nicotinate D-ribonucleotide => Deamino-NAD+. Reaction R03005 (nadD), as in step 4 of module M00115.
(9) Deamino-NAD+ => NAD+. Reaction R00257 (nadE), as in step 5 of module M00115.

## Molybdenum cofactor biosynthesis, GTP => molybdenum cofactor (module M00880, partly present)
(1) GTP => (8S)-3',8-Cyclo-7,8-dihydroguanosine 5'-triphosphate. GTP + S-Adenosyl-L-methionine + Reduced acceptor <=> (8S)-3',8-Cyclo-7,8-dihydroguanosine 5'-triphosphate + 5'-Deoxyadenosine + L-Methionine + Acceptor (R09394, EC 4.1.99.22). Catalysed by GTP 3',8-cyclase: moaA (HALA3H3_510012), moaA (HALA3H3_890046).
(2) (8S)-3',8-Cyclo-7,8-dihydroguanosine 5'-triphosphate => Precursor Z. (8S)-3',8-Cyclo-7,8-dihydroguanosine 5'-triphosphate + H2O <=> Precursor Z + Diphosphate (R11372, EC 4.6.1.17). Catalysed by cyclic pyranopterin monophosphate synthase: moaC (HALA3H3_830135).
(3) Precursor Z => Molybdopterin. Precursor Z + 2 Thiocarboxy-[sulfur-carrier protein] <=> Molybdopterin + 2 Sulfur-carrier protein (R09395, EC 2.8.1.12). Catalysed by molybdopterin synthase catalytic subunit: moaE (HALA3H3_830136).
(4) Molybdopterin => Adenylated molybdopterin. ATP + Molybdopterin <=> Diphosphate + Adenylated molybdopterin (R09726, EC 2.7.7.75). Catalysed by molybdopterin adenylyltransferase: moaB (HALA3H3_510025), moaB (HALA3H3_890049).
(5) Adenylated molybdopterin => Molybdoenzyme molybdenum cofactor. Reaction R09735.

## Thiamine biosynthesis, archaea, AIR (+ NAD+) => TMP/TPP (module M00896, partly present)
(1) Glycine + NAD+ => ADP-5-ethyl-4-methylthiazole-2-carboxylate. Reaction R12026.
(2) ADP-5-ethyl-4-methylthiazole-2-carboxylate => 2-(2-Carboxy-4-methylthiazol-5-yl)ethyl phosphate. Reaction R10711.
(3) New starting compound: Aminoimidazole ribotide => 4-Amino-2-methyl-5-(phosphooxymethyl)pyrimidine. Aminoimidazole ribotide + S-Adenosyl-L-methionine <=> 4-Amino-2-methyl-5-(phosphooxymethyl)pyrimidine + 5'-Deoxyadenosine + L-Methionine + Formate + CO (R03472, EC 4.1.99.17). Catalysed by phosphomethylpyrimidine synthase: thiC (HALA3H3_30280).
(4) 4-Amino-2-methyl-5-(phosphooxymethyl)pyrimidine => 4-Amino-5-hydroxymethyl-2-methylpyrimidine diphosphate. Reaction R04509.
(5) 4-Amino-5-hydroxymethyl-2-methylpyrimidine diphosphate + 2-(2-Carboxy-4-methylthiazol-5-yl)ethyl phosphate => Thiamin monophosphate. 4-Amino-5-hydroxymethyl-2-methylpyrimidine diphosphate + 2-(2-Carboxy-4-methylthiazol-5-yl)ethyl phosphate <=> Thiamin monophosphate + Diphosphate + CO2 (R10712, EC 2.5.1.3). Catalysed by thiamine-phosphate pyrophosphorylase: thiE (HALA3H3_340028).
(6) Thiamin monophosphate => Thiamin diphosphate. ATP + Thiamin monophosphate <=> ADP + Thiamin diphosphate (R00617, EC 2.7.4.16). Catalysed by thiamine-monophosphate kinase: thiL (HALA3H3_1000062).

## Further reactions
1-Deoxy-D-xylulose 5-phosphate + Iminoglycine + Thiocarboxy-[sulfur-carrier protein] => 2-[(2R,5Z)-2-Carboxy-4-methylthiazol-5(2H)-ylidene]ethyl phosphate. 1-Deoxy-D-xylulose 5-phosphate + Iminoglycine + Thiocarboxy-[sulfur-carrier protein] <=> 2-[(2R,5Z)-2-Carboxy-4-methylthiazol-5(2H)-ylidene]ethyl phosphate + Sulfur-carrier protein + 2 H2O (R10247, EC 2.8.1.10). Catalysed by thiazole synthase: thiG (HALA3H3_400021).
Coproporphyrin III => Fe-coproporphyrin III. Fe-coproporphyrin III + 2 H+ <=> Coproporphyrin III + Fe2+ (R11329, EC 4.99.1.9). Catalysed by protoporphyrin/coproporphyrin ferrochelatase: hemH.
D-Glucose 1-phosphate => UDP-glucose. UTP + D-Glucose 1-phosphate <=> Diphosphate + UDP-glucose (R00289, EC 2.7.7.9). Catalysed by UTP--glucose-1-phosphate uridylyltransferase: galF (HALA3H3_880099).
L-Gulonate => L-Gulono-1,4-lactone. L-Gulono-1,4-lactone + H2O <=> L-Gulonate (R02933, EC 3.1.1.17). Catalysed by gluconolactonase: HALA3H3_460023, HALA3H3_750008.
8-Amino-7-(carboxyamino)nonanoate => Dethiobiotin. 8-Amino-7-(carboxyamino)nonanoate + ATP <=> Dethiobiotin + ADP + Orthophosphate (R12934, EC 6.3.3.3). Catalysed by dethiobiotin synthetase: bioD.
5,10-Methylenetetrahydrofolate <=> 5,10-Methenyltetrahydrofolate. 5,10-Methylenetetrahydrofolate + NADP+ <=> 5,10-Methenyltetrahydrofolate + NADPH (R01220, EC 1.5.1.5). Catalysed by methylenetetrahydrofolate dehydrogenase (NADP+) / methenyltetrahydrofolate cyclohydrolase: folD (HALA3H3_890022).
5,10-Methenyltetrahydrofolate <=> 10-Formyltetrahydrofolate. 5,10-Methenyltetrahydrofolate + H2O <=> 10-Formyltetrahydrofolate + H+ (R01655, EC 3.5.4.9). Catalysed by methylenetetrahydrofolate dehydrogenase (NADP+) / methenyltetrahydrofolate cyclohydrolase: folD.
Chorismate => 4-Amino-4-deoxychorismate. Chorismate + L-Glutamine <=> 4-Amino-4-deoxychorismate + L-Glutamate (R01716, EC 2.6.1.85). Catalysed by para-aminobenzoate synthetase component I: pabB (HALA3H3_790088).
Heme => Heme O. Heme + H2O + trans,trans-Farnesyl diphosphate <=> Heme O + Diphosphate (R07411, EC 2.5.1.141). Catalysed by heme o synthase: cyoE (HALA3H3_30289), cyoE (HALA3H3_840017).
GTP => 7,8-Dihydroneopterin 3'-triphosphate. GTP + H2O <=> 7,8-Dihydroneopterin 3'-triphosphate + Formate (R00424, EC 3.5.4.16). Catalysed by GTP cyclohydrolase IA: folE (HALA3H3_900036); GTP cyclohydrolase IB: folE (HALA3H3_470089).
4-Methyl-5-(2-phosphooxyethyl)thiazole + 4-Amino-5-hydroxymethyl-2-methylpyrimidine diphosphate => Thiamin monophosphate. 4-Amino-5-hydroxymethyl-2-methylpyrimidine diphosphate + 4-Methyl-5-(2-phosphooxyethyl)thiazole <=> Diphosphate + Thiamin monophosphate (R03223, EC 2.5.1.3). Catalysed by thiamine-phosphate pyrophosphorylase: thiE.
NAD+ => NADP+. ATP + NAD+ <=> ADP + NADP+ (R00104, EC 2.7.1.23). Catalysed by NAD+ kinase: ppnK (HALA3H3_800056).
Dihydrofolate <=> Folate. Dihydrofolate + NAD+ <=> Folate + NADH + H+ (R02235, EC 1.5.1.3). Catalysed by dihydrofolate reductase: dhfrIII.
Folate => Tetrahydrofolate. Tetrahydrofolate + 2 NAD+ <=> Folate + 2 NADH + 2 H+ (R00937, EC 1.5.1.3). Catalysed by dihydrofolate reductase: dhfrIII.
Tetrahydrofolate <=> THF-L-glutamate. ATP + Tetrahydrofolate + L-Glutamate <=> ADP + Orthophosphate + THF-L-glutamate (R00942, EC 6.3.2.17). Catalysed by dihydrofolate synthase / folylpolyglutamate synthase: folC.
Folate => Tetrahydrofolate. Tetrahydrofolate + 2 NADP+ <=> Folate + 2 NADPH + 2 H+ (R00940, EC 1.5.1.3). Catalysed by dihydrofolate reductase: dhfrIII.
Dihydrofolate <=> Folate. Dihydrofolate + NADP+ <=> Folate + NADPH + H+ (R02236, EC 1.5.1.3). Catalysed by dihydrofolate reductase: dhfrIII.
Thiamine => 5-(2-Hydroxyethyl)-4-methylthiazole + 4-Amino-5-hydroxymethyl-2-methylpyrimidine. Thiamine + H2O <=> 4-Amino-5-hydroxymethyl-2-methylpyrimidine + 5-(2-Hydroxyethyl)-4-methylthiazole + H+ (R02133, EC 3.5.99.2). Catalysed by thiaminase (transcriptional activator TenA): HALA3H3_30279.
5-(2-Hydroxyethyl)-4-methylthiazole => 4-Methyl-5-(2-phosphooxyethyl)thiazole. ATP + 5-(2-Hydroxyethyl)-4-methylthiazole <=> ADP + 4-Methyl-5-(2-phosphooxyethyl)thiazole (R04448, EC 2.7.1.50). Catalysed by hydroxyethylthiazole kinase: thiM (HALA3H3_340027).
Enzyme N6-(dihydrolipoyl)lysine <=> Enzyme N6-(lipoyl)lysine. Enzyme N6-(dihydrolipoyl)lysine + NAD+ <=> Enzyme N6-(lipoyl)lysine + NADH + H+ (R07618, EC 1.8.1.4). Catalysed by dihydrolipoyl dehydrogenase: lpdG (HALA3H3_30107), HALA3H3_880012.
L-Methionine => S-Adenosyl-L-methionine. Orthophosphate + Diphosphate + S-Adenosyl-L-methionine <=> ATP + L-Methionine + H2O (R00177, EC 2.5.1.6). Catalysed by S-adenosylmethionine synthetase: metK (HALA3H3_350015).
Nicotinate => Nicotinate D-ribonucleotide. Nicotinate D-ribonucleotide + Diphosphate + ADP + Orthophosphate <=> Nicotinate + 5-Phospho-alpha-D-ribose 1-diphosphate + ATP + H2O + H+ (R01724, EC 6.3.4.21). Catalysed by nicotinate phosphoribosyltransferase: pncB (HALA3H3_740016).
Cob(I)alamin => Cobamide coenzyme. ATP + Cob(I)alamin <=> Triphosphate + Cobamide coenzyme (R01492, EC 2.5.1.17). Catalysed by cob(I)alamin adenosyltransferase: cobO, btuR.
3-(4-Hydroxyphenyl)pyruvate => Homogentisate. 3-(4-Hydroxyphenyl)pyruvate + Oxygen <=> Homogentisate + CO2 (R02521, EC 1.13.11.27). Catalysed by 4-hydroxyphenylpyruvate dioxygenase: vllY (HALA3H3_470003).
L-Cysteine => [Enzyme]-S-sulfanylcysteine. [Enzyme]-cysteine + L-Cysteine <=> [Enzyme]-S-sulfanylcysteine + L-Alanine (R07460, EC 2.8.1.7). Catalysed by cysteine desulfurase: iscS (HALA3H3_200080).
Reduced FMN => Dimethylbenzimidazole. Reduced FMN + Oxygen <=> Dimethylbenzimidazole + D-Erythrose 4-phosphate + H2O (R09083, EC 1.13.11.79). Catalysed by 5,6-dimethylbenzimidazole synthase: bluB (HALA3H3_700068).
7,8-Dihydrobiopterin => Tetrahydrobiopterin. Tetrahydrobiopterin + NADP+ <=> 7,8-Dihydrobiopterin + NADPH + H+ (R11765, EC 1.5.1.3). Catalysed by dihydrofolate reductase: dhfrIII.
THF-polyglutamate <=> THF-polyglutamate. ATP + THF-polyglutamate(n) + L-Glutamate <=> ADP + Orthophosphate + THF-polyglutamate(n+1) (R04241, EC 6.3.2.17). Catalysed by dihydrofolate synthase / folylpolyglutamate synthase: folC.

## Modules complete in this genome
Riboflavin biosynthesis, plants and bacteria, GTP => riboflavin/FMN/FAD (M00125)
Adenine ribonucleotide biosynthesis, IMP => ADP,ATP (M00049)
Pyrimidine ribonucleotide biosynthesis, UMP => UDP/UTP,CDP/CTP (M00052)
NAD biosynthesis, aspartate => quinolinate => NAD (M00115)
Menaquinone biosynthesis, chorismate (+ polyprenyl-PP) => menaquinol (M00116)
Ubiquinone biosynthesis, prokaryotes, chorismate (+ polyprenyl-PP) => ubiquinol (M00117)
Glutathione biosynthesis, glutamate => glutathione (M00118)
Pantothenate biosynthesis, valine/L-aspartate => pantothenate (M00119)
Coenzyme A biosynthesis, pantothenate => CoA (M00120)
Heme biosynthesis, plants and bacteria, glutamate => heme (M00121)
Cobalamin biosynthesis, cobyrinate a,c-diamide => cobalamin (M00122)
Biotin biosynthesis, pimeloyl-ACP/CoA => biotin (M00123)
Pyridoxal phosphate biosynthesis, erythrose-4P => pyridoxal-P (M00124)
Lipoic acid biosynthesis, plants and bacteria, octanoyl-ACP => dihydrolipoyl-E2/H (M00881)
